One subsystem of R_intestinalis (behzadk/ParaGEM), a genome-scale metabolic model of an organism or community that the file does not name: 6 reactions and 7 genes.
The model file names no subsystems; reactions are grouped by the subsystem or pathway that their identifiers have in BiGG, VMH, KEGG or MetaCyc, so a group may be only a fragment of its pathway.

1. Acetate kinase, EC 2.7.2.15
   Acetate + ATP <-> Acetyl phosphate + ADP  (cytosol)
   Genes: EEU99652_1

2. Phosphotransacetylase, EC 2.3.1.8
   Acetyl-CoA + Phosphate <-> Acetyl phosphate + CoA  (cytosol)
   Genes: EEU99504_1

3. D-Lactaldehyde NAD+ oxidoreductase (glutathione-formylating)
   Reduced glutathione + D-Lactaldehyde + NAD+ <-> H+ + (R)-S-Lactoylglutathione + NADH  (cytosol)

4. Sodium transport out via ABC system, EC 3.6.3.15, 3.6.3.7
   ATP [cytosol] + H2O [cytosol] + Sodium [cytosol] -> ADP [cytosol] + H+ [cytosol] + Phosphate [cytosol] + Sodium [extracellular space]
   Genes: EEV02410_1 and EEV02411_1

5. Oxaloacetate decarboxylase, EC 4.1.1.3
   H+ + Oxaloacetate -> CO2 + Pyruvate  (cytosol)
   Genes: EEV00153_1 or (EEV00153_1 and EEV00154_1)

6. Pyruvate formate lyase, EC 2.3.1.54
   CoA + Pyruvate -> Acetyl-CoA + Formate  (cytosol)
   Genes: EEV01842_1

Subsystem: Pyruvate metabolism